Lactobacillus plantarum 2165 (Tjmoutinho/Lactobacillus): Terpenoid backbone biosynthesis
Organism: Lactiplantibacillus plantarum 2165
9 reactions and 13 genes.
The model file names no subsystems; reactions are grouped by the subsystem or pathway that their identifiers have in BiGG, VMH, KEGG or MetaCyc, so a group may be only a fragment of its pathway.

- ATP + Mevalonic acid ⇌ ADP + H+ + 5-phosphomevalonate in the cytosol. ATP:(R)-mevalonate 5-phosphotransferase (EC 2.7.1.36), encoded by 1385855_._3_._peg_._797 or (1385855_._3_._peg_._1223 or 1385855_._3_._peg_._2825).
- ATP + H+ + 5-phosphomevalonate ⇌ ADP + 5-diphosphomevalonate in the cytosol. ATP:(R)-5-phosphomevalonate phosphotransferase (EC 2.7.4.2), encoded by 1385855_._3_._peg_._1776.
- ATP + 5-diphosphomevalonate → ADP + Phosphate + CO2 + Isopentenyldiphosphate in the cytosol. ATP:(R)-5-diphosphomevalonate carboxy-lyase (adding ATP; isopentenyl-diphosphate-forming) (EC 4.1.1.33), encoded by 1385855_._3_._peg_._1775.
- Isopentenyldiphosphate + Farnesyldiphosphate → PPi + H+ + Geranylgeranyl diphosphate in the cytosol. trans,trans-Farnesyl-diphosphate:isopentenyl-diphosphate farnesyltranstransferase (EC 2.5.1.29), encoded by (1385855_._3_._peg_._1593 or 1385855_._3_._peg_._2503) or 1385855_._3_._peg_._1592.
- Isopentenyldiphosphate ⇌ DMAPP in the cytosol. Isopentenyl-diphosphate delta3-delta2-isomerase (EC 5.3.3.2), encoded by 1385855_._3_._peg_._1777.
- Isopentenyldiphosphate + DMAPP → PPi + H+ + Geranyldiphosphate in the cytosol. Dimethylallyl-diphosphate:isopentenyl-diphosphate (EC 2.5.1.1), encoded by 1385855_._3_._peg_._1680.
- Isopentenyldiphosphate + Geranyldiphosphate → PPi + H+ + Farnesyldiphosphate in the cytosol. Geranyl-diphosphate:isopentenyl-diphosphate geranyltrans-transferase (EC 2.5.1.10), encoded by 1385855_._3_._peg_._1680 or 1385855_._3_._peg_._1680.
- 8 Isopentenyldiphosphate + Farnesyldiphosphate ⇌ 8 PPi + 8 H+ + Bactoprenyl diphosphate in the cytosol. Undecaprenyl diphosphate synthase (EC 2.5.1.31), encoded by 1385855_._3_._peg_._967.
- 2 NAD + CoA + Mevalonic acid ⇌ 2 NADH + 2 H+ + HMG-CoA in the cytosol. (R)-Mevalonate:NAD+ oxidoreductase (CoA-acetylating) (EC 1.1.1.88), encoded by 1385855_._3_._peg_._2558 or 1385855_._3_._peg_._2559.

Genes: 1385855_._3_._peg_._1593, 1385855_._3_._peg_._2503, 1385855_._3_._peg_._1592, 1385855_._3_._peg_._1777, 1385855_._3_._peg_._1775, 1385855_._3_._peg_._797, 1385855_._3_._peg_._1223, 1385855_._3_._peg_._2825, 1385855_._3_._peg_._2558, 1385855_._3_._peg_._2559, 1385855_._3_._peg_._1680, 1385855_._3_._peg_._1776, 1385855_._3_._peg_._967